One subsystem of Gut microbiome atlas model msp_0732, a genome-scale metabolic model of Clostridiales bacterium CIM:MAG 442 (metagenomic species pangenome msp_0732): 30 reactions.
The model file names no subsystems; reactions are grouped by the subsystem or pathway that their identifiers have in BiGG, VMH, KEGG or MetaCyc, so a group may be only a fragment of its pathway.

- ATP + Acetyl-CoA + H2CO3 <-> ADP + Phosphate + H+ + Malonyl-CoA in the cytosol. Acetyl-CoA:carbon-dioxide ligase (ADP-forming) (EC 6.4.1.2), no gene assigned.
- ATP + CoA + H+ + Palmitate -> PPi + AMP + Palmitoyl-CoA in the cytosol. Palmitate:CoA ligase (AMP-forming) (EC 6.2.1.3), no gene assigned.
- NADH + H+ + But-2-enoyl-[acyl-carrier protein] -> NAD + Butyryl-ACP in the cytosol. Butyryl-[acyl-carrier protein]:malonyl-CoA (EC 1.3.1.9, 2.3.1.86), no gene assigned.
- NADH + H+ + (2E)-Tetradecenoyl-[acp] -> NAD + Myristoyl-ACP in the cytosol. Tetradecanoyl-[acyl-carrier protein]:malonyl-CoA (EC 1.3.1.9, 2.3.1.86), no gene assigned.
- NADH + H+ + (2E)-Dodecenoyl-[acp] -> NAD + Dodecanoyl-ACP in the cytosol. Dodecanoyl-[acyl-carrier protein]:malonyl-CoA (EC 1.3.1.9, 2.3.1.86), no gene assigned.
- H2O + Dodecanoyl-ACP -> H+ + ddca + ACP in the cytosol. Dodecanoyl-[acyl-carrier-protein] hydrolase (EC 3.1.2.21, 3.1.2.14), no gene assigned.
- NADH + H+ + (2E)-Octenoyl-[acp] -> NAD + Octanoyl-ACP in the cytosol. Octanoyl-[acyl-carrier protein]:malonyl-CoA (EC 1.3.1.9, 2.3.1.86), no gene assigned.
- H2O + Octanoyl-ACP -> H+ + octanoate + ACP in the cytosol. fatty-acyl-ACP hydrolase (EC 3.1.2.14, 3.1.2.-), no gene assigned.
- NADH + H+ + (2E)-Hexenoyl-[acp] -> NAD + Hexanoyl-ACP in the cytosol. Hexanoyl-[acyl-carrier protein]:malonyl-CoA (EC 1.3.1.9, 2.3.1.86), no gene assigned.
- NADH + H+ + (2E)-Decenoyl-[acp] -> NAD + Decanoyl-ACP in the cytosol. Decanoyl-[acyl-carrier protein]:malonyl-CoA (EC 1.3.1.9, 2.3.1.86), no gene assigned.
- H2O + Decanoyl-ACP -> H+ + Decanoate + ACP in the cytosol. fatty-acyl-ACP hydrolase (EC 3.1.2.14, 3.1.2.-), no gene assigned.
- NADH + H+ + (2E)-Hexadecenoyl-[acp] -> NAD + hexadecanoyl-acp in the cytosol. Hexadecanoyl-[acyl-carrier protein]:malonyl-CoA (EC 1.3.1.9, 2.3.1.86), no gene assigned.
- NADPH + H+ + 3-oxohexadecanoyl-acp -> NADP + R-3-hydroxypalmitoyl-acyl-carrierprotein- in the cytosol. (3R)-3-Hydroxypalmitoyl-[acyl-carrier-protein]:NADP+ oxidoreductase (EC 1.1.1.100, 2.3.1.85, 2.3.1.86), no gene assigned.
- NADPH + H+ + 3-Oxohexanoyl-[acp] -> NADP + D-3-Hydroxyhexanoyl-[acp] in the cytosol. (3R)-3-Hydroxyhexanoyl-[acyl-carrier-protein]:NADP+ oxidoreductase (EC 1.1.1.100, 2.3.1.85, 2.3.1.86), no gene assigned.
- NADPH + H+ + 3-oxodecanoyl-acp -> NADP + (R)-3-Hydroxydecanoyl-[acyl-carrier protein] in the cytosol. (3R)-3-Hydroxydecanoyl-[acyl-carrier-protein]:NADP+ oxidoreductase (EC 1.1.1.100, 2.3.1.85, 2.3.1.86), no gene assigned.
- NADP + (R)-3-Hydroxybutanoyl-[acyl-carrier protein] <-> NADPH + H+ + Acetoacetyl-ACP in the cytosol. (3R)-3-Hydroxybutanoyl-[acyl-carrier protein]:NADP+ oxidoreductase (EC 1.1.1.100, 2.3.1.85, 2.3.1.86), no gene assigned.
- NADPH + H+ + 3-oxododecanoyl-acp -> NADP + D-3-Hydroxydodecanoyl-[acp] in the cytosol. (3R)-3-Hydroxydodecanoyl-[acyl-carrier-protein]:NADP+ oxidoreductase (EC 1.1.1.100, 2.3.1.85, 2.3.1.86), no gene assigned.
- NADPH + H+ + 3-oxooctanoyl-acp -> NADP + (R)-3-Hydroxyoctanoyl-[acyl-carrier protein] in the cytosol. (3R)-3-Hydroxyoctanoyl-[acyl-carrier-protein]:NADP+ oxidoreductase (EC 1.1.1.100, 2.3.1.85, 2.3.1.86), no gene assigned.
- NADPH + H+ + 3-oxotetradecanoyl-acp -> NADP + HMA in the cytosol. (3R)-3-Hydroxytetradecanoyl-[acyl-carrier-protein]:NADP+ (EC 1.1.1.100, 2.3.1.85, 2.3.1.86), no gene assigned.
- NADPH + H+ + (2E)-Tetradecenoyl-[acp] -> NADP + Myristoyl-ACP in the cytosol. Tetradecanoyl-[acyl-carrier protein]:malonyl-CoA (EC 1.3.1.10, 2.3.1.85), no gene assigned.
- NADPH + H+ + (2E)-Octenoyl-[acp] -> NADP + Octanoyl-ACP in the cytosol. Octanoyl-[acyl-carrier protein]:malonyl-CoA (EC 1.3.1.10, 2.3.1.85), no gene assigned.
- NADPH + H+ + But-2-enoyl-[acyl-carrier protein] -> NADP + Butyryl-ACP in the cytosol. Butyryl-[acyl-carrier protein]:malonyl-CoA (EC 1.3.1.10), no gene assigned.
- NADPH + H+ + (2E)-Hexadecenoyl-[acp] -> NADP + hexadecanoyl-acp in the cytosol. Hexadecanoyl-[acyl-carrier protein:malonyl-CoA (EC 1.3.1.10, 2.3.1.85), no gene assigned.
- NADPH + H+ + (2E)-Dodecenoyl-[acp] -> NADP + Dodecanoyl-ACP in the cytosol. Dodecanoyl-[acyl-carrier protein]: malonyl-CoA (EC 1.3.1.10, 2.3.1.85), no gene assigned.
- NADPH + H+ + (2E)-Decenoyl-[acp] -> NADP + Decanoyl-ACP in the cytosol. Decanoyl-[acyl-carrier protein]:malonyl-CoA (EC 1.3.1.10, 2.3.1.85), no gene assigned.
- NADPH + H+ + (2E)-Hexenoyl-[acp] -> NADP + Hexanoyl-ACP in the cytosol. Hexanoyl-[acyl-carrier protein]:oxoacyl- and enoyl-reducing and (EC 1.3.1.10, 2.3.1.85), no gene assigned.
- H2O + Octadecenoyl-ACP -> H+ + Oleate + ACP in the cytosol. Oleoyl-[acyl-carrier-protein] hydrolase (EC 3.1.2.14), no gene assigned.
- NADPH + H+ + 3-Oxostearoyl-[acp] -> NADP + 3-Hydroxystearoyl-[acp] in the cytosol. 3oxoacyl-acp reductase (c18:0) (EC 1.1.1.100), no gene assigned.
- NADH + H+ + (2E)-Octadecenoyl-[acp] -> NAD + Stearoyl-[acyl-carrier protein] in the cytosol. rxn07579 (EC 1.3.1.-), no gene assigned.
- H2O + Octadecanoyl-ACP -> H+ + ocdca + ACP in the cytosol. fatty-acyl-ACP hydrolase (EC 3.1.2.14), no gene assigned.

Subsystem: Fatty acid biosynthesis